# Cardiolipin Biosynthesis CL(18:1(9Z)/16:0/20:5(5Z,8Z,11Z,14Z,17Z)/18:1(9Z)) (SMP0291620)

Organism: Mus musculus
Category: Metabolite Pathway / Metabolic

## Summary
Cardiolipin (CL) is an important component of the inner mitochondrial membrane where it constitutes about 20% of the total lipid composition. It is essential for the optimal function of numerous enzymes that are involved in mitochondrial energy metabolism (Wikipedia). Cardiolipin biosynthesis occurs mainly in the mitochondria, but there also exists an alternative synthesis route for CDP-diacylglycerol that takes place in the endoplasmic reticulum. This second route may supplement this pathway. All membrane-localized enzymes are coloured dark green in the image. First, dihydroxyacetone phosphate (or glycerone phosphate) from glycolysis is used by the cytosolic enzyme glycerol-3-phosphate dehydrogenase [NAD(+)] to synthesize sn-glycerol 3-phosphate. Second, the mitochondrial outer membrane enzyme glycerol-3-phosphate acyltransferase esterifies an acyl-group to the sn-1 position of sn-glycerol 3-phosphate to form 1-acyl-sn-glycerol 3-phosphate (lysophosphatidic acid or LPA). Third, the enzyme 1-acyl-sn-glycerol-3-phosphate acyltransferase converts LPA into phosphatidic acid (PA or 1,2-diacyl-sn-glycerol 3-phosphate) by esterifying an acyl-group to the sn-2 position of the glycerol backbone. PA is then transferred to the inner mitochondrial membrane to continue cardiolipin synthesis. Fourth, magnesium-dependent phosphatidate cytidylyltransferase catalyzes the conversion of PA into CDP-diacylglycerol. Fifth, CDP-diacylglycerol--glycerol-3-phosphate 3-phosphatidyltransferase synthesizes phosphatidylglycerophosphate (PGP). Sixth, phosphatidylglycerophosphatase and protein-tyrosine phosphatase dephosphorylates PGP to form phosphatidylglycerol (PG). Last, cardiolipin synthase catalyzes the synthesis of cardiolipin by transferring a phosphatidyl group from a second CDP-diacylglycerol to PG. It requires a divalent metal cation cofactor.

## Proteins
Glycerol-3-phosphate dehydrogenase [NAD(+)], cytoplasmic (Gpd1, P13707); Glycerol-3-phosphate dehydrogenase [NAD(+)], cytoplasmic (Gpd1, Q5DTS5); 1-Acyl-sn-glycerol-3-phosphate acyltransferase epsilon (Agpat5, Q9D1E8); 1-acyl-sn-glycerol-3-phosphate acyltransferase epsilon (Agpat5, Q8CGN6); Phosphatidate cytidylyltransferase 2 (Cds2, Q99L43); Phosphatidate cytidylyltransferase 2 (Cds2, Q6NSU1); CDP-diacylglycerol--glycerol-3-phosphate 3-phosphatidyltransferase, mitochondrial (Pgs1, Q8BHF7); CDP-diacylglycerol--glycerol-3-phosphate 3-phosphatidyltransferase, mitochondrial (Pgs1, Q8R4R7); Phosphatidylglycerophosphatase and protein-tyrosine phosphatase 1 (Ptpmt1, Q66GT5); Phosphatidylglycerophosphatase and protein-tyrosine phosphatase 1 (Ptpmt1, Q9D622); Glycerol-3-phosphate acyltransferase; Cardiolipin synthase

## Genes in the diagram
Gpam, Crls1

## Metabolites
CDP-DG(18:1(9Z)/16:0); Coenzyme A; Cytidine monophosphate; Cytidine triphosphate; Dihydroxyacetone phosphate; Glycerol 3-phosphate; Hydrogen Ion; LysoPA(18:1(9Z)/0:0); NAD; NADH; Oleoyl-CoA; PA(18:1(9Z)/16:0); PG(16:0/16:0); PGP(18:1(9Z)/16:0); Phosphate; Pyrophosphate; Water

## Reactions among these elements
1. Cytidine triphosphate + PA(18:1(9Z)/16:0) => Pyrophosphate + CDP-DG(18:1(9Z)/16:0); enzyme: Phosphatidate cytidylyltransferase 2 (Cds2)
2. Dihydroxyacetone phosphate + NADH => Glycerol 3-phosphate + NAD; enzyme: Glycerol-3-phosphate dehydrogenase [NAD(+)], cytoplasmic (Gpd1)
3. CDP-DG(18:1(9Z)/16:0) + Glycerol 3-phosphate => PGP(18:1(9Z)/16:0) + Cytidine monophosphate; enzyme: CDP-diacylglycerol--glycerol-3-phosphate 3-phosphatidyltransferase, mitochondrial (Pgs1)
4. Oleoyl-CoA + Glycerol 3-phosphate => Coenzyme A + LysoPA(18:1(9Z)/0:0); enzyme: Glycerol-3-phosphate acyltransferase (Gpam), glycerol-3-phosphate acyltransferase

## References
PMID 3027100, PMID 3755721, PMID 3015943, PMID 1721057, PMID 16682971, PMID 16141072